The Consensus Genome-Scale Metabolic Model of Yeast (hongzhonglu/digital_cell_course): Transport [er, g]
Organism: Saccharomyces cerevisiae S288C
40 reactions.

reaction | equation | compartment | EC | gene rule | PMID
r_1121: ceramide-2' (sphinganine:n-C24:0OH) transport | ceramide-2' (C24) [endoplasmic reticulum] ⇌ ceramide-2' (C24) [Golgi] | several | - | - | 12484746
r_1122: ceramide-2' (sphinganine:n-C26:0OH) transport | ceramide-2' (C26) [endoplasmic reticulum] ⇌ ceramide-2' (C26) [Golgi] | several | - | - | 12484746
r_1123: ceramide-3 (Phytosphingosine:n-C24:0OH) transport | ceramide-3 (C24) [endoplasmic reticulum] ⇌ ceramide-3 (C24) [Golgi] | several | - | - | 12484746
r_1124: ceramide-3 (Phytosphingosine:n-C26:0OH) transport | ceramide-3 (C26) [endoplasmic reticulum] ⇌ ceramide-3 (C26) [Golgi] | several | - | - | 12484746
r_1676: ceramide transport | ceramide-1 (C24) [Golgi] ⇌ ceramide-1 (C24) [endoplasmic reticulum] | several | - | - | -
r_1677: ceramide transport | ceramide-2 (C24) [Golgi] ⇌ ceramide-2 (C24) [endoplasmic reticulum] | several | - | - | -
r_1678: ceramide transport | ceramide-4 (C24) [Golgi] ⇌ ceramide-4 (C24) [endoplasmic reticulum] | several | - | - | -
r_1679: ceramide transport | ceramide-1 (C26) [Golgi] ⇌ ceramide-1 (C26) [endoplasmic reticulum] | several | - | - | -
r_1680: ceramide transport | ceramide-2 (C26) [Golgi] ⇌ ceramide-2 (C26) [endoplasmic reticulum] | several | - | - | -
r_1681: ceramide transport | ceramide-4 (C26) [Golgi] ⇌ ceramide-4 (C26) [endoplasmic reticulum] | several | - | - | -
r_1851: IPC transport | inositol-P-ceramide A (C24) [Golgi] ⇌ inositol-P-ceramide A (C24) [endoplasmic reticulum] | several | - | - | -
r_1852: IPC transport | inositol-P-ceramide B (C24) [Golgi] ⇌ inositol-P-ceramide B (C24) [endoplasmic reticulum] | several | - | - | -
r_1853: IPC transport | inositol-P-ceramide B' (C24) [Golgi] ⇌ inositol-P-ceramide B' (C24) [endoplasmic reticulum] | several | - | - | -
r_1854: IPC transport | inositol-P-ceramide C (C24) [Golgi] ⇌ inositol-P-ceramide C (C24) [endoplasmic reticulum] | several | - | - | -
r_1855: IPC transport | inositol-P-ceramide D (C24) [Golgi] ⇌ inositol-P-ceramide D (C24) [endoplasmic reticulum] | several | - | - | -
r_1856: IPC transport | inositol-P-ceramide A (C26) [Golgi] ⇌ inositol-P-ceramide A (C26) [endoplasmic reticulum] | several | - | - | -
r_1857: IPC transport | inositol-P-ceramide B (C26) [Golgi] ⇌ inositol-P-ceramide B (C26) [endoplasmic reticulum] | several | - | - | -
r_1858: IPC transport | inositol-P-ceramide B' (C26) [Golgi] ⇌ inositol-P-ceramide B' (C26) [endoplasmic reticulum] | several | - | - | -
r_1859: IPC transport | inositol-P-ceramide C (C26) [Golgi] ⇌ inositol-P-ceramide C (C26) [endoplasmic reticulum] | several | - | - | -
r_1860: IPC transport | inositol-P-ceramide D (C26) [Golgi] ⇌ inositol-P-ceramide D (C26) [endoplasmic reticulum] | several | - | - | -
r_1920: M(IP)2C transport | inositol phosphomannosylinositol phosphoceramide A (C24) [Golgi] ⇌ inositol phosphomannosylinositol phosphoceramide A (C24) [endoplasmic reticulum] | several | - | - | -
r_1921: M(IP)2C transport | inositol phosphomannosylinositol phosphoceramide B (C24) [Golgi] ⇌ inositol phosphomannosylinositol phosphoceramide B (C24) [endoplasmic reticulum] | several | - | - | -
r_1922: M(IP)2C transport | inositol phosphomannosylinositol phosphoceramide B' (C24) [Golgi] ⇌ inositol phosphomannosylinositol phosphoceramide B' (C24) [endoplasmic reticulum] | several | - | - | -
r_1923: M(IP)2C transport | inositol phosphomannosylinositol phosphoceramide C (C24) [Golgi] ⇌ inositol phosphomannosylinositol phosphoceramide C (C24) [endoplasmic reticulum] | several | - | - | -
r_1924: M(IP)2C transport | inositol phosphomannosylinositol phosphoceramide D (C24) [Golgi] ⇌ inositol phosphomannosylinositol phosphoceramide D (C24) [endoplasmic reticulum] | several | - | - | -
r_1925: M(IP)2C transport | inositol phosphomannosylinositol phosphoceramide A (C26) [Golgi] ⇌ inositol phosphomannosylinositol phosphoceramide A (C26) [endoplasmic reticulum] | several | - | - | -
r_1926: M(IP)2C transport | inositol phosphomannosylinositol phosphoceramide B (C26) [Golgi] ⇌ inositol phosphomannosylinositol phosphoceramide B (C26) [endoplasmic reticulum] | several | - | - | -
r_1927: M(IP)2C transport | inositol phosphomannosylinositol phosphoceramide B' (C26) [Golgi] ⇌ inositol phosphomannosylinositol phosphoceramide B' (C26) [endoplasmic reticulum] | several | - | - | -
r_1928: M(IP)2C transport | inositol phosphomannosylinositol phosphoceramide C (C26) [Golgi] ⇌ inositol phosphomannosylinositol phosphoceramide C (C26) [endoplasmic reticulum] | several | - | - | -
r_1929: M(IP)2C transport | inositol phosphomannosylinositol phosphoceramide D (C26) [Golgi] ⇌ inositol phosphomannosylinositol phosphoceramide D (C26) [endoplasmic reticulum] | several | - | - | -
r_1937: MIPC transport | mannosylinositol phosphorylceramide A (C24) [Golgi] ⇌ mannosylinositol phosphorylceramide A (C24) [endoplasmic reticulum] | several | - | - | -
r_1938: MIPC transport | mannosylinositol phosphorylceramide B (C24) [Golgi] ⇌ mannosylinositol phosphorylceramide B (C24) [endoplasmic reticulum] | several | - | - | -
r_1939: MIPC transport | mannosylinositol phosphorylceramide B' (C24) [Golgi] ⇌ mannosylinositol phosphorylceramide B' (C24) [endoplasmic reticulum] | several | - | - | -
r_1940: MIPC transport | mannosylinositol phosphorylceramide C (C24) [Golgi] ⇌ mannosylinositol phosphorylceramide C (C24) [endoplasmic reticulum] | several | - | - | -
r_1941: MIPC transport | mannosylinositol phosphorylceramide D (C24) [Golgi] ⇌ mannosylinositol phosphorylceramide D (C24) [endoplasmic reticulum] | several | - | - | -
r_1942: MIPC transport | mannosylinositol phosphorylceramide A (C26) [Golgi] ⇌ mannosylinositol phosphorylceramide A (C26) [endoplasmic reticulum] | several | - | - | -
r_1943: MIPC transport | mannosylinositol phosphorylceramide B (C26) [Golgi] ⇌ mannosylinositol phosphorylceramide B (C26) [endoplasmic reticulum] | several | - | - | -
r_1944: MIPC transport | mannosylinositol phosphorylceramide B' (C26) [Golgi] ⇌ mannosylinositol phosphorylceramide B' (C26) [endoplasmic reticulum] | several | - | - | -
r_1945: MIPC transport | mannosylinositol phosphorylceramide C (C26) [Golgi] ⇌ mannosylinositol phosphorylceramide C (C26) [endoplasmic reticulum] | several | - | - | -
r_1946: MIPC transport | mannosylinositol phosphorylceramide D (C26) [Golgi] ⇌ mannosylinositol phosphorylceramide D (C26) [endoplasmic reticulum] | several | - | - | -